One subsystem of model (mjenior/Klebsiella_2021), a genome-scale metabolic model of Klebsiella pneumoniae subsp. pneumoniae MGH 78578: 11 reactions and 13 genes.
The model file names no subsystems; reactions are grouped by the subsystem or pathway that their identifiers have in BiGG, VMH, KEGG or MetaCyc, so a group may be only a fragment of its pathway.

- L-Aspartate + ATP C10H12N5O13P3 => 4-Phospho-L-aspartate + ADP C10H12N5O10P2 in the cytosol. Aspartate kinase (EC 2.7.2.4), encoded by lysC [KPN_04412] or thrA [KPN_00002] or metL [KPN_04234].
- 4-Phospho-L-aspartate + H+ + Nicotinamide adenine dinucleotide phosphate - reduced => L-Aspartate 4-semialdehyde + Nicotinamide adenine dinucleotide phosphate + Phosphate in the cytosol. Aspartate-semialdehyde dehydrogenase (EC 1.2.1.11), encoded by asd [KPN_03799].
- L-Aspartate 4-semialdehyde + Pyruvate => 2,3-Dihydrodipicolinate + 2 H2O + H+ in the cytosol. Dihydrodipicolinate synthase, encoded by dapA [KPN_02812].
- 2,3-Dihydrodipicolinate + H+ + Nicotinamide adenine dinucleotide phosphate - reduced => Nicotinamide adenine dinucleotide phosphate + 2,3,4,5-Tetrahydrodipicolinate in the cytosol. Dihydrodipicolinate reductase (NADPH) (EC 1.3.1.26), encoded by dapB [KPN_00039].
- H2O + Succinyl-CoA + 2,3,4,5-Tetrahydrodipicolinate => Coenzyme A + N-Succinyl-2-L-amino-6-oxoheptanedioate in the cytosol. Tetrahydrodipicolinate succinylase (EC 2.3.1.117), encoded by dapD [KPN_00179].
- L-Glutamate + N-Succinyl-2-L-amino-6-oxoheptanedioate => 2-Oxoglutarate + N-Succinyl-LL-2,6-diaminoheptanedioate in the cytosol. Succinyldiaminopimelate transaminase (EC 2.6.1.17), encoded by argD [KPN_03745] or KPN_01493 or argD [KPN_01221].
- H2O + N-Succinyl-LL-2,6-diaminoheptanedioate => LL-2,6-Diaminoheptanedioate + Succinate in the cytosol. Succinyl-diaminopimelate desuccinylase (EC 3.5.1.18), encoded by dapE [KPN_02805].
- LL-2,6-Diaminoheptanedioate => Meso-2,6-Diaminoheptanedioate in the cytosol. Diaminopimelate epimerase (EC 5.1.1.7), encoded by dapF [KPN_04308].
- L-Aspartate 4-semialdehyde + H+ + Nicotinamide adenine dinucleotide phosphate - reduced => L-Homoserine + Nicotinamide adenine dinucleotide phosphate in the cytosol. Homoserine dehydrogenase (NADPH) (EC 1.1.1.3), encoded by metL [KPN_04234] or thrA [KPN_00002].
- ATP C10H12N5O13P3 + L-Homoserine => ADP C10H12N5O10P2 + H+ + O-Phospho-L-homoserine in the cytosol. Homoserine kinase (EC 2.7.1.39), encoded by thrB [KPN_00003].
- H2O + O-Phospho-L-homoserine => Phosphate + L-Threonine in the cytosol. Threonine synthase (EC 4.2.3.1), encoded by thrC [KPN_00004].

Genes: asd, lysC, thrA, metL, dapB, dapA, dapF, thrB, dapE, argD, KPN_01493, dapD, thrC

Subsystem: Threonine and Lysine Metabolism